Cardiolipin Biosynthesis CL(16:0/19:0/20:0/20:0) (SMP0281154)

Organism: Mus musculus
Category: Metabolite Pathway / Metabolic

Reactions among these elements:
1. Dihydroxyacetone phosphate + NADH => Glycerol 3-phosphate + NAD; catalysed by Glycerol-3-phosphate dehydrogenase [NAD(+)], cytoplasmic (Gpd1)

Proteins:
Glycerol-3-phosphate dehydrogenase [NAD(+)], cytoplasmic (Gpd1, P13707); Glycerol-3-phosphate dehydrogenase [NAD(+)], cytoplasmic (Gpd1, Q5DTS5); 1-Acyl-sn-glycerol-3-phosphate acyltransferase epsilon (Agpat5, Q9D1E8); 1-acyl-sn-glycerol-3-phosphate acyltransferase epsilon (Agpat5, Q8CGN6); Phosphatidate cytidylyltransferase 2 (Cds2, Q99L43); Phosphatidate cytidylyltransferase 2 (Cds2, Q6NSU1); CDP-diacylglycerol--glycerol-3-phosphate 3-phosphatidyltransferase, mitochondrial (Pgs1, Q8BHF7); CDP-diacylglycerol--glycerol-3-phosphate 3-phosphatidyltransferase, mitochondrial (Pgs1, Q8R4R7); Phosphatidylglycerophosphatase and protein-tyrosine phosphatase 1 (Ptpmt1, Q66GT5); Phosphatidylglycerophosphatase and protein-tyrosine phosphatase 1 (Ptpmt1, Q9D622); Glycerol-3-phosphate acyltransferase; Cardiolipin synthase

Genes in the diagram:
Gpam, Crls1

Metabolites:
CDP-DG(20:0/20:0); Coenzyme A; Cytidine monophosphate; Cytidine triphosphate; Dihydroxyacetone phosphate; Glycerol 3-phosphate; Hydrogen Ion; LysoPA(16:0/0:0); NAD; NADH; Nonadecanoyl-CoA; PG(16:0/16:0); PGP(16:0/19:0); Phosphate; Pyrophosphate; Water

Description:
Cardiolipin (CL) is an important component of the inner mitochondrial membrane where it constitutes about 20% of the total lipid composition. It is essential for the optimal function of numerous enzymes that are involved in mitochondrial energy metabolism (Wikipedia). Cardiolipin biosynthesis occurs mainly in the mitochondria, but there also exists an alternative synthesis route for CDP-diacylglycerol that takes place in the endoplasmic reticulum. This second route may supplement this pathway. All membrane-localized enzymes are coloured dark green in the image. First, dihydroxyacetone phosphate (or glycerone phosphate) from glycolysis is used by the cytosolic enzyme glycerol-3-phosphate dehydrogenase [NAD(+)] to synthesize sn-glycerol 3-phosphate. Second, the mitochondrial outer membrane enzyme glycerol-3-phosphate acyltransferase esterifies an acyl-group to the sn-1 position of sn-glycerol 3-phosphate to form 1-acyl-sn-glycerol 3-phosphate (lysophosphatidic acid or LPA). Third, the enzyme 1-acyl-sn-glycerol-3-phosphate acyltransferase converts LPA into phosphatidic acid (PA or 1,2-diacyl-sn-glycerol 3-phosphate) by esterifying an acyl-group to the sn-2 position of the glycerol backbone. PA is then transferred to the inner mitochondrial membrane to continue cardiolipin synthesis. Fourth, magnesium-dependent phosphatidate cytidylyltransferase catalyzes the conversion of PA into CDP-diacylglycerol. Fifth, CDP-diacylglycerol--glycerol-3-phosphate 3-phosphatidyltransferase synthesizes phosphatidylglycerophosphate (PGP). Sixth, phosphatidylglycerophosphatase and protein-tyrosine phosphatase dephosphorylates PGP to form phosphatidylglycerol (PG). Last, cardiolipin synthase catalyzes the synthesis of cardiolipin by transferring a phosphatidyl group from a second CDP-diacylglycerol to PG. It requires a divalent metal cation cofactor.

References:
PMID 3027100, PMID 3755721, PMID 3015943, PMID 1721057, PMID 16682971, PMID 16141072